Cardiolipin Biosynthesis CL(a-13:0/i-24:0/a-15:0/a-17:0) (SMP0048839, PW049747)

Organism: Homo sapiens
Category: Disease

Summary
Cardiolipin (CL) is an important component of the inner mitochondrial membrane where it constitutes about 20% of the total lipid composition. It is essential for the optimal function of numerous enzymes that are involved in mitochondrial energy metabolism. (Wikipedia) Cardiolipin biosynthesis occurs mainly in the mitochondria, but there also exists an alternative synthesis route for CDP-diacylglycerol that takes place in the endoplasmic reticulum. This second route may supplement this pathway. All membrane-localized enzymes are coloured dark green in the image. First, dihydroxyacetone phosphate (or glycerone phosphate) from glycolysis is used by the cytosolic enzyme glycerol-3-phosphate dehydrogenase [NAD(+)] to synthesize sn-glycerol 3-phosphate. Second, the mitochondrial outer membrane enzyme glycerol-3-phosphate acyltransferase esterifies an acyl-group to the sn-1 position of sn-glycerol 3-phosphate to form 1-acyl-sn-glycerol 3-phosphate (lysophosphatidic acid or LPA). Third, the enzyme 1-acyl-sn-glycerol-3-phosphate acyltransferase converts LPA into phosphatidic acid (PA or 1,2-diacyl-sn-glycerol 3-phosphate) by esterifying an acyl-group to the sn-2 position of the glycerol backbone. PA is then transferred to the inner mitochondrial membrane to continue cardiolipin synthesis. Fourth, magnesium-dependent phosphatidate cytidylyltransferase catalyzes the conversion of PA into CDP-diacylglycerol. Fifth, CDP-diacylglycerol--glycerol-3-phosphate 3-phosphatidyltransferase synthesizes phosphatidylglycerophosphate (PGP). Sixth, phosphatidylglycerophosphatase and protein-tyrosine phosphatase dephosphorylates PGP to form phosphatidylglycerol (PG). Last, cardiolipin synthase catalyzes the synthesis of cardiolipin by transferring a phosphatidyl group from a second CDP-diacylglycerol to PG. It requires a divalent metal cation cofactor. Newly synthesized cardiolipins undergo remodeling, a process carried out by the enzyme tafazzin. A mutated tafazzin gene disrupts this post-synthetic remodeling and causes Barth syndrome (BTHS), an X-linked human disease (PMID: 16973164). BTHS patients seem to lack acyl specificity and consequently, many potential cardiolipin species can exist (PMID: 16226238).

Reactions
1. NADH + Dihydroxyacetone phosphate + Hydrogen Ion => NAD + Glycerol 3-phosphate; catalysed by Glycerol-3-phosphate dehydrogenase [NAD(+)], cytoplasmic (GPD1)
2. Anteisotridecanoyl-CoA + Glycerol 3-phosphate => Coenzyme A + LPA(a-13:0/0:0); catalysed by Glycerol-3-phosphate acyltransferase 1, mitochondrial (GPAM)
3. Isotetracosanoyl-CoA + LPA(a-13:0/0:0) => Coenzyme A + PA(a-13:0/i-24:0); catalysed by 1-acyl-sn-glycerol-3-phosphate acyltransferase epsilon (AGPAT5)
4. PA(a-13:0/i-24:0) + Cytidine triphosphate => CDP-DG(a-13:0/i-24:0) + Pyrophosphate; catalysed by Phosphatidate cytidylyltransferase 2 (CDS2); EC 2.7.7.41
5. CDP-DG(a-13:0/i-24:0) + Glycerol 3-phosphate => Cytidine monophosphate + PGP(a-13:0/i-24:0); catalysed by CDP-diacylglycerol--glycerol-3-phosphate 3-phosphatidyltransferase, mitochondrial (PGS1); EC 2.7.8.5
6. Water + PGP(a-13:0/i-24:0) => PG(a-13:0/i-24:0) + Phosphate; catalysed by Phosphatidylglycerophosphatase and protein-tyrosine phosphatase 1 (PTPMT1)
7. PG(a-13:0/i-24:0) + CDP-DG(a-15:0/a-17:0) => Cytidine monophosphate + CL(a-13:0/i-24:0/a-15:0/a-17:0); catalysed by Cardiolipin synthase (CRLS1)

Linked pathways
Glycolysis via Dihydroxyacetone phosphate

Proteins
Phosphatidate cytidylyltransferase 2 (CDS2, O95674); Cardiolipin synthase (CRLS1, Q9UJA2); CDP-diacylglycerol--glycerol-3-phosphate 3-phosphatidyltransferase, mitochondrial (PGS1, Q32NB8); Glycerol-3-phosphate acyltransferase 1, mitochondrial (GPAM, Q9HCL2); Glycerol-3-phosphate dehydrogenase [NAD(+)], cytoplasmic (GPD1, P21695); Phosphatidylglycerophosphatase and protein-tyrosine phosphatase 1 (PTPMT1, Q8WUK0); 1-acyl-sn-glycerol-3-phosphate acyltransferase epsilon (AGPAT5, Q9NUQ2)

Metabolites
Anteisotridecanoyl-CoA; CDP-DG(a-13:0/i-24:0); CDP-DG(a-15:0/a-17:0); CL(a-13:0/i-24:0/a-15:0/a-17:0); Coenzyme A; Cytidine monophosphate; Cytidine triphosphate; Dihydroxyacetone phosphate; Glycerol 3-phosphate; Hydrogen Ion; Isotetracosanoyl-CoA; LPA(a-13:0/0:0); NAD; NADH; PA(a-13:0/i-24:0); PG(a-13:0/i-24:0); PGP(a-13:0/i-24:0); Phosphate; Pyrophosphate; Water

References
PMID 16678169, PMID 21173190, PMID 22409430, PMID 18238778, PMID 16460752, PMID 24549054, PMID 7772607, PMID 14702039, PMID 17974005